One subsystem of AGORA2 Alistipes indistinctus ERR2221377, a genome-scale metabolic model of Alistipes indistinctus ERR2221377, version 2.01: 3 reactions and 4 genes.

- Acetyl-CoA + ATP + Bicarbonate → ADP + H+ + Malonyl-CoA + phosphate in the cytosol. Acetyl Coenzyme A Carboxylase (EC 6.4.1.2), encoded by ERR2221377.contigs.RAST.CDS.103.
- acyl carrier protein + Malonyl-CoA ⇌ CoA + Malonyl-[acyl-carrier protein] in the cytosol. Malonyl Coenzyme A-Acp Transacylase (EC 2.3.1.85), encoded by ERR2221377.contigs.RAST.CDS.417.
- acyl carrier protein + Acetyl-CoA ⇌ Acetyl-ACP + CoA in the cytosol. Acetyl Coenzyme A Acp Transacylase (EC 2.3.1.38), encoded by ERR2221377.contigs.RAST.CDS.2354 and ERR2221377.contigs.RAST.CDS.1120.

Genes: ERR2221377.contigs.RAST.CDS.103, ERR2221377.contigs.RAST.CDS.2354, ERR2221377.contigs.RAST.CDS.1120, ERR2221377.contigs.RAST.CDS.417

Subsystem: Fatty acid oxidation